Carbohydrate Metabolism in an organism or community that the file does not name
Subsystem of SRR9222398.asm1 (Gibbons-Lab/2021_microbiome_course_data), a genome-scale metabolic model of an organism or community that the file does not name. It holds 10 reactions and 7 genes.
The model file names no subsystems; reactions are grouped by the subsystem or pathway that their identifiers have in BiGG, VMH, KEGG or MetaCyc, so a group may be only a fragment of its pathway.

- Arbutin 6-phosphate + H2O → Beta D glucose 6 phosphate + Hydroquinone in the cytosol. Arbutin 6-phosphate glucohydrolase, encoded by k141_38_10.
- N-Acetyl-D-mannosamine + ATP → N-Acetyl-D-mannosamine 6-phosphate + ADP + H+ in the cytosol. N-acetyl-D-mannosamine kinase, encoded by k141_151_29.
- D-Glucose ⇌ Beta-D-Glucose in the cytosol. Alpha-D-Glucose 1-epimerase, no gene assigned.
- ATP + Beta-D-Glucose → ADP + Beta D glucose 6 phosphate + H+ in the cytosol. ATP D-glucose 6-phosphotransferase, encoded by k141_150_94.
- ATP + D-Gluconate → 6-Phospho-D-gluconate + ADP + H+ in the cytosol. Gluconokinase, no gene assigned.
- Alpha D-glucose ⇌ D-Glucose in the cytosol. Aldose 1-epimerase (EC 5.1.3.3), encoded by k141_24_51.
- ATP + D-Glucose → ADP + D-Glucose 6-phosphate + H+ in the cytosol. Hexokinase (D-glucose:ATP), encoded by k141_150_94.
- ATP + D-Fructose → ADP + D-Fructose 6-phosphate + H+ in the cytosol. Hexokinase (D-fructose:ATP), encoded by k141_35_9.
- ATP + D-Ribose → ADP + Alpha-D-Ribose 5-phosphate + H+ in the cytosol. Ribokinase reversible, encoded by k141_38_22.
- ATP + D-Tagatose 6-phosphate → ADP + D-Tagatose 1,6-biphosphate + H+ in the cytosol. Tagatose-6-phosphate kinase, encoded by k141_76_17.

Genes: k141_38_10, k141_151_29, k141_150_94, k141_24_51, k141_35_9, k141_38_22, k141_76_17